One subsystem of Path2Models BMID000000142109, a genome-scale metabolic model of Bordetella pertussis (strain ATCC 9797 / DSM 5571 / NCTC 10739 / 18323): 10 reactions and 18 genes.
The model assigns no subsystems; reactions are grouped by the KEGG pathway of their KEGG reaction, so a group may be only a fragment of its pathway. Arrows are two-way because the pipeline did not curate directions.

1. (S)-3-Hydroxybutanoyl-CoA hydro-lyase, EC 4.2.1.-, 4.2.1.116, 4.2.1.17, 4.2.1.55
   H2O + crotonoyl-CoA(4-) ⇌ (S)-3-hydroxybutanoyl-CoA(4-)  (intracellular)
   Genes: BN118_0253 or BN118_0354 or BN118_0379 or BN118_0535 or BN118_0972 or BN118_0242

2. 2,3-dihydroxybenzoate carboxy-lyase, EC 4.1.1.46
   H(+) + 2,3-dihydroxybenzoate ⇌ CO(2) + catechol  (intracellular)
   Genes: BN118_3489

3. Anthranilate,NADH:oxygen oxidoreductase (1,2-hydroxylating, deaminating, decarboxylating), EC 1.14.12.1
   3 H(+) + NADH(2-) + anthranilate + dioxygen ⇌ CO(2) + NH4(+) + catechol + NAD(+)  (intracellular)
   Genes: BN118_3481 or BN118_3482 or BN118_3483

4. Anthranilate,NADPH:oxygen oxidoreductase (1,2-hydroxylating, deaminating, decarboxylating), EC 1.14.12.1
   3 H(+) + anthranilate + dioxygen + NADPH ⇌ CO(2) + NH4(+) + catechol + NADP(+)  (intracellular)
   Genes: BN118_3481 or BN118_3482 or BN118_3483

5. Acylamide aminohydrolase, EC 3.5.1.13, 3.5.1.4, 3.5.5.1
   H2O + benzamide ⇌ NH4(+) + benzoate  (intracellular)
   Genes: BN118_0082 or BN118_0616 or BN118_1405 or BN118_1688 or BN118_2222

6. vanillate:oxygen oxidoreductase (demethylating), EC 1.14.13.82
   H2O + 3,4-dihydroxybenzoate + formaldehyde + NAD(+) ⇌ H(+) + NADH(2-) + dioxygen + vanillate  (intracellular)
   Genes: BN118_0236

7. R07668, EC 2.1.1.-
   H(+) + cob(I)alamin + vanillate ⇌ 3,4-dihydroxybenzoate + Methylcobalamin  (intracellular)
   Genes: BN118_0236

8. RXN-2.c, EC 2.1.1.-
   3,4-dihydroxybenzoate + 5-methyltetrahydrofolate(2-) ⇌ (6S)-5,6,7,8-tetrahydrofolate + vanillate  (intracellular)
   Genes: BN118_0236

9. Anthranilate:CoA ligase (AMP-forming), EC 6.2.1.32
   diphosphate(3-) + anthraniloyl-CoA(4-) + AMP ⇌ CoA + anthranilate + ATP  (intracellular)
   Genes: BN118_0336

10. 4-Hydroxybenzoate:CoA ligase (AMP-forming), EC 6.2.1.27
   diphosphate(3-) + AMP + 4-hydroxybenzoyl-CoA(4-) ⇌ CoA + 4-hydroxybenzoate + ATP  (intracellular)
   Genes: BN118_0335

Subsystem: Aminobenzoate degradation